Phenylalanine, tyrosine and tryptophan biosynthesis in Thermotoga petrophila (strain RKU-1 / ATCC BAA-488 / DSM 13995)
Subsystem of Path2Models BMID000000142040, a genome-scale metabolic model of Thermotoga petrophila (strain RKU-1 / ATCC BAA-488 / DSM 13995). It holds 29 reactions and 34 genes.
The model assigns no subsystems; reactions are grouped by the KEGG pathway of their KEGG reaction, so a group may be only a fragment of its pathway. Arrows are two-way because the pipeline did not curate directions.

1. L-serine hydro-lyase [adding 1-C-(indol-3-yl)glycerol 3-phosphate; L-tryptophan and glyceraldehyde-3-phosphate-forming] (MNXR5139_i), EC 4.2.1.20
   H2O + D-glyceraldehyde 3-phosphate + L-tryptophan zwitterion ⇌ L-serine + (1S,2R)-1-C-(indol-3-yl)glycerol 3-phosphate(2-)  (intracellular)
   Genes: Tpet_0382 or Tpet_0787 or Tpet_0788 or MetaCyc_GHJI_387_MONOMER or MetaCyc_GHJI_817_MONOMER or MetaCyc_GHJI_818_MONOMER
   KEGG R02722

2. (1S,2R)-1-C-(indol-3-yl)glycerol 3-phosphate D-glyceraldehyde-3-phosphate-lyase (MNXR5141_i), EC 4.1.2.8, 4.2.1.20
   indole + D-glyceraldehyde 3-phosphate ⇌ (1S,2R)-1-C-(indol-3-yl)glycerol 3-phosphate(2-)  (intracellular)
   Genes: Tpet_0788 or MetaCyc_GHJI_387_MONOMER or MetaCyc_GHJI_817_MONOMER or MetaCyc_GHJI_818_MONOMER
   KEGG R02340

3. 1-(2-Carboxyphenylamino)-1-deoxy-D-ribulose-5-phosphate carboxy-lyase(cyclizing) (MNXR3091_i), EC 4.1.1.48
   H(+) + 1-(2-carboxylatophenylamino)-1-deoxy-D-ribulose 5-phosphate(3-) ⇌ CO(2) + H2O + (1S,2R)-1-C-(indol-3-yl)glycerol 3-phosphate(2-)  (intracellular)
   Genes: Tpet_0785 or MetaCyc_GHJI_815_MONOMER
   KEGG R03508

4. prephenate hydro-lyase (decarboxylating; phenylpyruvate-forming) (MNXR4404_i), EC 1.3.1.12, 4.2.1.51, 4.2.1.91
   H(+) + prephenate ⇌ CO(2) + H2O + keto-phenylpyruvate  (intracellular)
   Genes: Tpet_0771 or MetaCyc_GHJI_800_MONOMER
   KEGG R01373

5. L-arogenate hydro-lyase (decarboxylating; L-phenylalanine-forming) (MNXR8552_i), EC 4.2.1.51, 4.2.1.91
   H(+) + L-arogenate(1-) ⇌ CO(2) + H2O + L-phenylalanine  (intracellular)
   Genes: Tpet_0771
   KEGG R00691

6. Prephenate:NAD+ oxidoreductase(decarboxylating) (MNXR4402_i), EC 1.3.1.12, 1.3.1.43, 1.3.1.52
   prephenate + NAD(+) ⇌ NADH(2-) + CO(2) + 3-(4-hydroxyphenyl)pyruvate  (intracellular)
   Genes: Tpet_0576 or MetaCyc_GHJI_591_MONOMER
   KEGG R01728

7. L-tyrosine:2-oxoglutarate aminotransferase (MNXR32524_i), EC 2.6.1.1, 2.6.1.5, 2.6.1.57, 2.6.1.9
   2-oxoglutarate + L-tyrosine zwitterion ⇌ 3-(4-hydroxyphenyl)pyruvate + L-glutamate  (intracellular)
   Genes: Tpet_0994 or Tpet_1516 or Tpet_1710
   KEGG R00734

8. Prephenate:NADP+ oxidoreductase(decarboxylating) (MNXR4403_i), EC 1.3.1.13, 1.3.1.43
   CO(2) + 3-(4-hydroxyphenyl)pyruvate + NADPH ⇌ NADP(+) + prephenate  (intracellular)
   Genes: Tpet_0576 or MetaCyc_GHJI_591_MONOMER
   KEGG R01730

9. Shikimate:NADP+ 3-oxidoreductase (MNXR55917_i), EC 1.1.1.25, 1.1.1.282
   H(+) + NADPH + 3-Dehydroshikimate ⇌ NADP(+) + shikimate  (intracellular)
   Genes: Tpet_0574 or MetaCyc_GHJI_589_MONOMER
   KEGG R02413

10. ATP:shikimate 3-phosphotransferase (MNXR4842_i), EC 2.7.1.71
   H(+) + 3-phosphoshikimate + ADP ⇌ ATP + shikimate  (intracellular)
   Genes: Tpet_0572 or MetaCyc_GHJI_587_MONOMER
   KEGG R02412

11. Shikimate:pyrroloquinoline-quinone 3-oxidoreductase (MNXR59365_i), EC 1.1.5.8, 1.1.99.25
   3-Dehydroshikimate + pyrroloquinoline quinol(3-) ⇌ pyrroloquinoline quinone + shikimate  (intracellular)
   Genes: Tpet_0574
   KEGG R02415

12. shikimate:NAD+ 3-oxidoreductase (MNXR56274_i), EC 1.1.1.-, 1.1.1.25, 1.1.1.282
   H(+) + NADH(2-) + 3-Dehydroshikimate ⇌ shikimate + NAD(+)  (intracellular)
   Genes: Tpet_0574
   KEGG R06847

13. L-phenylalanine:NAD+ oxidoreductase (deaminating) (MNXR7121_i), EC 1.4.1.20, 1.4.1.9
   H2O + NAD(+) + L-phenylalanine ⇌ H(+) + NADH(2-) + NH4(+) + keto-phenylpyruvate  (intracellular)
   Genes: Tpet_0994 or Tpet_1516 or Tpet_1710
   KEGG R00688

14. chorismate pyruvate-lyase (amino-accepting; anthranilate-forming) (MNXR729_i), EC 4.1.3.27
   H(+) + anthranilate + H2O + pyruvate ⇌ NH4(+) + chorismate(2-)  (intracellular)
   Genes: Tpet_0783 or Tpet_0784
   KEGG R00985

15. 5-O-(1-Carboxyvinyl)-3-phosphoshikimate phosphate-lyase (chorismate-forming) (MNXR1160_i), EC 4.2.3.5
   chorismate(2-) + phosphate ⇌ 5-O-(1-carboxylatovinyl)-3-phosphonatoshikimate  (intracellular)
   Genes: Tpet_0573 or MetaCyc_GHJI_588_MONOMER
   KEGG R01714

16. Phosphoenolpyruvate:3-phosphoshikimate 5-O-(1-carboxyvinyl)-transferase (MNXR4464_i), EC 2.5.1.19
   3-phosphoshikimate + phosphoenolpyruvate ⇌ 5-O-(1-carboxylatovinyl)-3-phosphonatoshikimate + phosphate  (intracellular)
   Genes: Tpet_0575 or MetaCyc_GHJI_590_MONOMER
   KEGG R03460

17. Chorismate pyruvate-lyase (amino-accepting) (MNXR32743_i), EC 4.1.3.27
   H(+) + anthranilate + pyruvate + L-glutamate ⇌ chorismate(2-) + L-glutamine zwitterion  (intracellular)
   Genes: Tpet_0783 or Tpet_0784 or MetaCyc_GHJI_813_MONOMER
   KEGG R00986

18. Chorismate pyruvatemutase (MNXR1159_i), EC 5.4.99.5
   chorismate(2-) ⇌ prephenate  (intracellular)
   Genes: Tpet_0771 or MetaCyc_GHJI_592_MONOMER
   KEGG R01715

19. L-Phenylalanine:oxygen oxidoreductase (deaminating) (MNXR10200_i), EC 1.4.3.2
   H2O + dioxygen + L-phenylalanine ⇌ NH4(+) + keto-phenylpyruvate + hydrogen peroxide  (intracellular)
   Genes: Tpet_0994 or Tpet_1516 or Tpet_1710
   KEGG R00689

20. L-Tyrosine:oxygen oxidoreductase (deaminating) (MNXR14134_i), EC 1.4.3.2
   H(+) + H2O + dioxygen + L-tyrosine zwitterion ⇌ H(+) + NH4(+) + 3-(4-hydroxyphenyl)pyruvate + hydrogen peroxide  (intracellular)
   Genes: Tpet_0994 or Tpet_1516 or Tpet_1710
   KEGG R00729

21. L-tyrosine:pyruvate aminotransferase (MNXR18726_i), EC 2.6.1.58
   pyruvate + L-tyrosine zwitterion ⇌ 3-(4-hydroxyphenyl)pyruvate + L-alanine zwitterion  (intracellular)
   Genes: Tpet_0994 or Tpet_1516 or Tpet_1710
   KEGG R09254

22. L-phenylalanine:pyruvate aminotransferase (MNXR8072_i), EC 2.6.1.58
   pyruvate + L-phenylalanine ⇌ keto-phenylpyruvate + L-alanine zwitterion  (intracellular)
   Genes: Tpet_0994 or Tpet_1516 or Tpet_1710
   KEGG R00692

23. L-Phenylalanine:2-oxoglutarate aminotransferase (MNXR32168_i), EC 2.6.1.1, 2.6.1.24, 2.6.1.42, 2.6.1.5, 2.6.1.57, 2.6.1.58, 2.6.1.60, 2.6.1.7, 2.6.1.9
   2-oxoglutarate + L-phenylalanine ⇌ keto-phenylpyruvate + L-glutamate  (intracellular)
   Genes: Tpet_1710 or Tpet_0994 or Tpet_1516 or MetaCyc_GHJI_1024_MONOMER
   KEGG R00694

24. L-serine hydro-lyase (adding indole; L-tryptophan-forming) (MNXR5140_i), EC 4.2.1.122, 4.2.1.20
   H2O + L-tryptophan zwitterion ⇌ indole + L-serine  (intracellular)
   Genes: Tpet_0382 or Tpet_0787 or Tpet_0788 or MetaCyc_GHJI_387_MONOMER or MetaCyc_GHJI_817_MONOMER or MetaCyc_GHJI_818_MONOMER
   KEGG R00674

25. Phosphoenolpyruvate:D-erythrose-4-phosphate C-(1-carboxyvinyl)transferase (phosphate hydrolysing, 2-carboxy-2-oxoethyl-forming) (MNXR1486_i), EC 2.5.1.54, 4.1.2.15
   H2O + D-erythrose 4-phosphate(2-) + phosphoenolpyruvate ⇌ 7-phospho-2-dehydro-3-deoxy-D-arabino-heptonate + phosphate  (intracellular)
   Genes: Tpet_0577 or MetaCyc_GHJI_592_MONOMER
   KEGG R01826

26. 2-Dehydro-3-deoxy-D-arabino-heptonate 7-phosphate phosphate-lyase (cyclyzing) (MNXR1594_i), EC 4.2.3.4, 4.6.1.3
   (-)-3-dehydroquinate + phosphate ⇌ 7-phospho-2-dehydro-3-deoxy-D-arabino-heptonate  (intracellular)
   Genes: Tpet_0572 or MetaCyc_GHJI_587_MONOMER
   KEGG R03083

27. N-(5-Phospho-D-ribosyl)anthranilate:pyrophosphate phosphoribosyl-transferase (MNXR55047_i), EC 2.4.2.18
   anthranilate + 5-phosphoribosyl diphosphate ⇌ diphosphate(3-) + N-(5-phosphonato-beta-D-ribosyl)anthranilate  (intracellular)
   Genes: Tpet_0784 or MetaCyc_GHJI_814_MONOMER
   KEGG R01073

28. N-(5-Phospho-beta-D-ribosyl)anthranilate ketol-isomerase (MNXR4422_i), EC 5.3.1.24
   N-(5-phosphonato-beta-D-ribosyl)anthranilate ⇌ 1-(2-carboxylatophenylamino)-1-deoxy-D-ribulose 5-phosphate(3-)  (intracellular)
   Genes: Tpet_0786 or MetaCyc_GHJI_816_MONOMER
   KEGG R03509

29. 3-Dehydroquinate hydro-lyase (MNXR55233_i), EC 4.2.1.10
   H2O + 3-Dehydroshikimate ⇌ (-)-3-dehydroquinate  (intracellular)
   Genes: Tpet_0571 or MetaCyc_GHJI_586_MONOMER
   KEGG R03084